One subsystem of modelFixedFinal (cristalzucsd/RhodopseudomonasPalustris), a genome-scale metabolic model of an organism or community that the file does not name: 3 reactions and 7 genes.
The model file names no subsystems; reactions are grouped by the subsystem or pathway that their identifiers have in BiGG, VMH, KEGG or MetaCyc, so a group may be only a fragment of its pathway.

- Stachyose (stys_e_u) => Stachyose (stys_p_u) in the unknownCompartment4. Stachyose transport via diffusion extracellular to periplasm, encoded by RPE_RS02195 or RPE_RS02200 or RPE_RS02210 or RPE_RS02730 or RPE_RS06955.
- Xylitol (xylt_e_u) => Xylitol (xylt_p_u) in the unknownCompartment4. Xylitol transport via diffusion extracellular to periplasm, encoded by RPE_RS02195 or RPE_RS02200 or RPE_RS02210 or RPE_RS02730 or RPE_RS06955.
- (R)-3-Hydroxybutanoate (bhb_e_u) => (R)-3-Hydroxybutanoate (bhb_p_u) in the unknownCompartment4. (R)-3-Hydroxybutanoate transport via diffusion extracellular to periplasm, encoded by RPE_RS09025 or RPE_RS24465.

Genes: RPE_RS02195, RPE_RS02200, RPE_RS02210, RPE_RS02730, RPE_RS06955, RPE_RS09025, RPE_RS24465

Subsystem: Transport, periplasmatic